One subsystem of Skeletal Muscle ['T3(81385)'] (ACabbia/tissueModels-distance), a genome-scale metabolic model of an organism or community that the file does not name: 7 reactions and 20 genes.
The model file names no subsystems; reactions are grouped by the subsystem or pathway that their identifiers have in BiGG, VMH, KEGG or MetaCyc, so a group may be only a fragment of its pathway.

1. GalNAc transferase, Golgi apparatus
   protein-linked serine or threonine residue (O-glycosylation site) + UDP-N-acetyl-D-galactosamine(2-) -> 0.2 Tn antigen + proton + UDP(3-)  (Golgi apparatus)
   Genes: HGNC:19873 or HGNC:19875 or HGNC:19877 or HGNC:21531 or HGNC:22946 or HGNC:23242 or HGNC:4123 or HGNC:4124 or HGNC:4125 or HGNC:4126 or HGNC:4127 or HGNC:4128 or HGNC:4129 or HGNC:4130 or HGNC:4131

2. Core 3 beta-GlcNAc-transferase, Golgi apparatus, EC 2.4.1.147
   Tn antigen + UDP-N-acetyl-alpha-D-glucosamine(2-) -> Core 3 + proton + UDP(3-)  (Golgi apparatus)
   Genes: HGNC:24141

3. Core 4 beta6-GalNAc-transferase, Golgi apparatus, EC 2.4.1.148
   Core 3 + UDP-N-acetyl-alpha-D-glucosamine(2-) -> Core 4 + proton + UDP(3-)  (Golgi apparatus)
   Genes: HGNC:4205

4. Core 6 beta-GlcNAc-transferase A, Golgi apparatus
   Tn antigen + UDP-N-acetyl-alpha-D-glucosamine(2-) -> Core 6 + proton + UDP(3-)  (Golgi apparatus)
   Genes: HGNC:4203

5. N-acetylgalactosamine 4-beta-galactosyltransferase, Golgi apparatus
   Core 6 + UDP-D-galactose(2-) -> F1alpha + proton + UDP(3-)  (Golgi apparatus)

6. N-acetylgalactosamine 3-beta-galactosyltransferase, Golgi apparatus, EC 2.4.1.122
   Tn antigen + UDP-D-galactose(2-) -> T antigen (core 1) + proton + UDP(3-)  (Golgi apparatus)
   Genes: HGNC:24337

7. Core 2 acetylglucosaminyltransferase, Golgi apparatus, EC 2.4.1.102
   T antigen (core 1) + UDP-N-acetyl-alpha-D-glucosamine(2-) -> Core 2 + proton + UDP(3-)  (Golgi apparatus)
   Genes: HGNC:17973 or HGNC:4203 or HGNC:4205

Genes: HGNC:17973, HGNC:4203, HGNC:4205, HGNC:24141, HGNC:19873, HGNC:19875, HGNC:19877, HGNC:21531, HGNC:22946, HGNC:23242, HGNC:4123, HGNC:4124, HGNC:4125, HGNC:4126, HGNC:4127, HGNC:4128, HGNC:4129, HGNC:4130, HGNC:4131, HGNC:24337

Subsystem: O-Glycan biosynthesis